Transport, ABC system in Pseudomonas putida KT2440
Subsystem of m9-EX_glc_e7.44-EX_h2o2_e0.5-oxidative_stress_7minContext_Model (extrevaro/e-merlin), a genome-scale metabolic model of Pseudomonas putida KT2440. It holds 33 reactions and 51 genes.
The model file names no subsystems; reactions are grouped by the subsystem or pathway that their identifiers have in BiGG, VMH, KEGG or MetaCyc, so a group may be only a fragment of its pathway.

1. Carnosine transport via ABC system  periplasm (CARNabcpp)
   ATP C10H12N5O13P3 [cytosol] + L-Carnosine [periplasm] + H2O [cytosol] => ADP C10H12N5O10P2 [cytosol] + L-Carnosine [cytosol] + H+ [cytosol] + Phosphate [cytosol]
   Genes: (PP_0878 and PP_0879 and PP_0880 and PP_0881 and PP_0882) or (PP_0878 and PP_0879 and PP_0880 and PP_0881 and PP_0884) or (PP_0878 and PP_0879 and PP_0880 and PP_0881 and PP_0885)

2. Choline sulfate ABC transporter (CHOLSabc)
   ATP C10H12N5O13P3 [cytosol] + Choline sulfate [periplasm] + H2O [cytosol] => ADP C10H12N5O10P2 [cytosol] + Choline sulfate [cytosol] + H+ [cytosol] + Phosphate [cytosol]
   Genes: (PP_0075 and PP_0076) or (PP_0868 and PP_0869 and PP_0870) or (PP_0868 and PP_0870 and PP_0871)

3. Glycine betaine transport via ABC system  periplasm (DMGLYBabcpp)
   ATP C10H12N5O13P3 [cytosol] + N,N-Dimethylglycine [periplasm] + H2O [cytosol] => ADP C10H12N5O10P2 [cytosol] + N,N-Dimethylglycine [cytosol] + H+ [cytosol] + Phosphate [cytosol]
   Genes: PP_0294 and PP_0295 and PP_0296

4. Dimethyl sulfone transport via ABC system  periplasm (DMSO2abcpp)
   ATP C10H12N5O13P3 [cytosol] + Dimethyl sulfone [periplasm] + H2O [cytosol] => ADP C10H12N5O10P2 [cytosol] + Dimethyl sulfone [cytosol] + H+ [cytosol] + Phosphate [cytosol]
   Genes: (PP_0231 and PP_0232 and PP_0233) or (PP_0237 and PP_0239 and PP_0240)

5. L ectoine transport via ABC system  periplasm (ECTOabcpp)
   ATP C10H12N5O13P3 [cytosol] + L Ectoine [periplasm] + H2O [cytosol] => ADP C10H12N5O10P2 [cytosol] + L Ectoine [cytosol] + H+ [cytosol] + Phosphate [cytosol]
   Genes: PP_4425 and PP_4426 and PP_4427 and PP_4428

6. L Glycinylglutamine  Gly Gln  transport via ABC system  periplasm (GLYGLNabcpp)
   ATP C10H12N5O13P3 [cytosol] + L glycinylglutamine [periplasm] + H2O [cytosol] => ADP C10H12N5O10P2 [cytosol] + H+ [cytosol] + L glycinylglutamine [cytosol] + Phosphate [cytosol]
   Genes: (PP_0878 and PP_0879 and PP_0880 and PP_0881 and PP_0882) or (PP_0878 and PP_0879 and PP_0880 and PP_0881 and PP_0884) or (PP_0878 and PP_0879 and PP_0880 and PP_0881 and PP_0885)

7. L Glycinylglutamate  Gly Glu  transport via ABC system  periplasm (GLYGLUabcpp)
   ATP C10H12N5O13P3 [cytosol] + L glycinylglutamate [periplasm] + H2O [cytosol] => ADP C10H12N5O10P2 [cytosol] + H+ [cytosol] + L glycinylglutamate [cytosol] + Phosphate [cytosol]
   Genes: (PP_0878 and PP_0879 and PP_0880 and PP_0881 and PP_0882) or (PP_0878 and PP_0879 and PP_0880 and PP_0881 and PP_0884) or (PP_0878 and PP_0879 and PP_0880 and PP_0881 and PP_0885)

8. L Glycinilglycine  Gly Gly  transport via ABC system  periplasm (GLYGLYabcpp)
   ATP C10H12N5O13P3 [cytosol] + Glycylglycine C4H8N2O3 [periplasm] + H2O [cytosol] => ADP C10H12N5O10P2 [cytosol] + H+ [cytosol] + Glycylglycine C4H8N2O3 [cytosol] + Phosphate [cytosol]
   Genes: (PP_0878 and PP_0879 and PP_0880 and PP_0881 and PP_0882) or (PP_0878 and PP_0879 and PP_0880 and PP_0881 and PP_0884) or (PP_0878 and PP_0879 and PP_0880 and PP_0881 and PP_0885)

9. L Glycinylmethionine  Gly Met  transport via ABC system  periplasm (GLYMETabcpp)
   ATP C10H12N5O13P3 [cytosol] + L Glycinylmethionine [periplasm] + H2O [cytosol] => ADP C10H12N5O10P2 [cytosol] + H+ [cytosol] + L Glycinylmethionine [cytosol] + Phosphate [cytosol]
   Genes: (PP_0878 and PP_0879 and PP_0880 and PP_0881 and PP_0882) or (PP_0878 and PP_0879 and PP_0880 and PP_0881 and PP_0884) or (PP_0878 and PP_0879 and PP_0880 and PP_0881 and PP_0885)

10. L Glycinilphenylalanin  Gly Phe  transport via ABC system  periplasm (GLYPHEabcpp)
   ATP C10H12N5O13P3 [cytosol] + Glycylphenylalanine [periplasm] + H2O [cytosol] => ADP C10H12N5O10P2 [cytosol] + H+ [cytosol] + Glycylphenylalanine [cytosol] + Phosphate [cytosol]
   Genes: (PP_0878 and PP_0879 and PP_0880 and PP_0881 and PP_0882) or (PP_0878 and PP_0879 and PP_0880 and PP_0881 and PP_0884) or (PP_0878 and PP_0879 and PP_0880 and PP_0881 and PP_0885)

11. L Glycinylserine  Gly Ser  transport via ABC system  periplasm (GLYSERabcpp)
   ATP C10H12N5O13P3 [cytosol] + L glycinylserine [periplasm] + H2O [cytosol] => ADP C10H12N5O10P2 [cytosol] + H+ [cytosol] + L glycinylserine [cytosol] + Phosphate [cytosol]
   Genes: (PP_0878 and PP_0879 and PP_0880 and PP_0881 and PP_0882) or (PP_0878 and PP_0879 and PP_0880 and PP_0881 and PP_0884) or (PP_0878 and PP_0879 and PP_0880 and PP_0881 and PP_0885)

12. L Histidinylglycine  His Gly  transport via ABC system  periplasm (HISGLYabcpp)
   ATP C10H12N5O13P3 [cytosol] + H2O [cytosol] + L histidinylglycine [periplasm] => ADP C10H12N5O10P2 [cytosol] + H+ [cytosol] + L histidinylglycine [cytosol] + Phosphate [cytosol]
   Genes: (PP_0878 and PP_0879 and PP_0880 and PP_0881 and PP_0882) or (PP_0878 and PP_0879 and PP_0880 and PP_0881 and PP_0884) or (PP_0878 and PP_0879 and PP_0880 and PP_0881 and PP_0885)

13. L Histidinylhistidine  His His  transport via ABC system  periplasm (HISHISabcpp)
   ATP C10H12N5O13P3 [cytosol] + H2O [cytosol] + L histidinylhistidine [periplasm] => ADP C10H12N5O10P2 [cytosol] + H+ [cytosol] + L histidinylhistidine [cytosol] + Phosphate [cytosol]
   Genes: (PP_0878 and PP_0879 and PP_0880 and PP_0881 and PP_0882) or (PP_0878 and PP_0879 and PP_0880 and PP_0881 and PP_0884) or (PP_0878 and PP_0879 and PP_0880 and PP_0881 and PP_0885)

14. L leucylleucine  leuleu  transport via ABC system  periplasm (LEULEUabcpp)
   ATP C10H12N5O13P3 [cytosol] + Leucylleucine [periplasm] + H2O [cytosol] => ADP C10H12N5O10P2 [cytosol] + H+ [cytosol] + Leucylleucine [cytosol] + Phosphate [cytosol]
   Genes: (PP_0878 and PP_0879 and PP_0880 and PP_0881 and PP_0882) or (PP_0878 and PP_0879 and PP_0880 and PP_0881 and PP_0884) or (PP_0878 and PP_0879 and PP_0880 and PP_0881 and PP_0885)

15. Phenylacetaldehyde transport via ABC system  periplasm (PACALtabcpp)
   ATP C10H12N5O13P3 [cytosol] + H2O [cytosol] + Phenylacetaldehyde [periplasm] => ADP C10H12N5O10P2 [cytosol] + H+ [cytosol] + Phenylacetaldehyde [cytosol] + Phosphate [cytosol]
   Genes: PP_3466 or (PP_2673 and PP_2676)

16. Phenyl ethylamine transport via ABC system  periplasm (PEAtabcpp)
   ATP C10H12N5O13P3 [cytosol] + H2O [cytosol] + Phenethylamine [periplasm] => ADP C10H12N5O10P2 [cytosol] + H+ [cytosol] + Phosphate [cytosol] + Phenethylamine [cytosol]
   Genes: PP_3466

17. Phosphate transport via ABC system  uptake  periplasm (PPIuabcpp)
   ATP C10H12N5O13P3 [cytosol] + H2O [cytosol] + Diphosphate [periplasm] => ADP C10H12N5O10P2 [cytosol] + H+ [cytosol] + Phosphate [cytosol] + Diphosphate [cytosol]
   Genes: (PP_2656 and PP_2657 and PP_2658 and PP_2659) or (PP_5326 and PP_5327 and PP_5328 and PP_5329)

18. Siroheme transport via ABC system  periplasm to cytosol (SHEME2abcpp)
   ATP C10H12N5O13P3 [cytosol] + H2O [cytosol] + Siroheme C42H36FeN4O16 [periplasm] => ADP C10H12N5O10P2 [cytosol] + H+ [cytosol] + Phosphate [cytosol] + Siroheme C42H36FeN4O16 [cytosol]
   Genes: PP_4686 and PP_4687 and PP_4688 and PP_4689

19. Pentanesulfonate transport via ABC system  periplasm (pentso3abcpp)
   ATP C10H12N5O13P3 [cytosol] + H2O [cytosol] + Pentanesulfonate [periplasm] => ADP C10H12N5O10P2 [cytosol] + H+ [cytosol] + Phosphate [cytosol] + Pentanesulfonate [cytosol]
   Genes: (PP_0231 and PP_0232 and PP_0233) or (PP_0237 and PP_0239 and PP_0240)

20. L Alaninylglutamate  LalaLglu  transport via ABC system  periplasm (ALAGLUabcpp)
   L-alanine-L-glutamate [periplasm] + ATP C10H12N5O13P3 [cytosol] + H2O [cytosol] => L-alanine-L-glutamate [cytosol] + ADP C10H12N5O10P2 [cytosol] + H+ [cytosol] + Phosphate [cytosol]
   Genes: (PP_0878 and PP_0879 and PP_0880 and PP_0881 and PP_0882) or (PP_0878 and PP_0879 and PP_0880 and PP_0881 and PP_0884) or (PP_0878 and PP_0879 and PP_0880 and PP_0881 and PP_0885)

21. L Alaninylhistidine  Ala His  transport via ABC system  periplasm (ALAHISabcpp)
   ATP C10H12N5O13P3 [cytosol] + L alaninylhistidine [periplasm] + H2O [cytosol] => ADP C10H12N5O10P2 [cytosol] + L alaninylhistidine [cytosol] + H+ [cytosol] + Phosphate [cytosol]
   Genes: (PP_0878 and PP_0879 and PP_0880 and PP_0881 and PP_0882) or (PP_0878 and PP_0879 and PP_0880 and PP_0881 and PP_0884) or (PP_0878 and PP_0879 and PP_0880 and PP_0881 and PP_0885)

22. L Alaninylleucine  Ala Leu  transport via ABC system  periplasm (ALALEUabcpp)
   ATP C10H12N5O13P3 [cytosol] + L alaninylleucine [periplasm] + H2O [cytosol] => ADP C10H12N5O10P2 [cytosol] + L alaninylleucine [cytosol] + H+ [cytosol] + Phosphate [cytosol]
   Genes: (PP_0878 and PP_0879 and PP_0880 and PP_0881 and PP_0882) or (PP_0878 and PP_0879 and PP_0880 and PP_0881 and PP_0884) or (PP_0878 and PP_0879 and PP_0880 and PP_0881 and PP_0885)

23. L Alaninylthreonine  Ala thr  transport via ABC system  periplasm (ALATHRabcpp)
   ATP C10H12N5O13P3 [cytosol] + L alaninylthreonine [periplasm] + H2O [cytosol] => ADP C10H12N5O10P2 [cytosol] + L alaninylthreonine [cytosol] + H+ [cytosol] + Phosphate [cytosol]
   Genes: (PP_0878 and PP_0879 and PP_0880 and PP_0881 and PP_0882) or (PP_0878 and PP_0879 and PP_0880 and PP_0881 and PP_0884) or (PP_0878 and PP_0879 and PP_0880 and PP_0881 and PP_0885)

24. L Alaninyltryptophan  Ala Trp  transport via ABC system  periplasm (ALATRPabcpp)
   ATP C10H12N5O13P3 [cytosol] + L alaninyltryptophan [periplasm] + H2O [cytosol] => ADP C10H12N5O10P2 [cytosol] + L alaninyltryptophan [cytosol] + H+ [cytosol] + Phosphate [cytosol]
   Genes: (PP_0878 and PP_0879 and PP_0880 and PP_0881 and PP_0882) or (PP_0878 and PP_0879 and PP_0880 and PP_0881 and PP_0884) or (PP_0878 and PP_0879 and PP_0880 and PP_0881 and PP_0885)

25. Beta alanyl L alanine transport via ABC system  periplasm (BALAALAabcpp)
   ATP C10H12N5O13P3 [cytosol] + Beta alanylL alanine [periplasm] + H2O [cytosol] => ADP C10H12N5O10P2 [cytosol] + Beta alanylL alanine [cytosol] + H+ [cytosol] + Phosphate [cytosol]
   Genes: (PP_0878 and PP_0879 and PP_0880 and PP_0881 and PP_0882) or (PP_0878 and PP_0879 and PP_0880 and PP_0881 and PP_0884) or (PP_0878 and PP_0879 and PP_0880 and PP_0881 and PP_0885)

26. Beta alanyl beta alanine transport via ABC system  periplasm (BALABALAabcpp)
   ATP C10H12N5O13P3 [cytosol] + Beta alanyl beta alanine [periplasm] + H2O [cytosol] => ADP C10H12N5O10P2 [cytosol] + Beta alanyl beta alanine [cytosol] + H+ [cytosol] + Phosphate [cytosol]
   Genes: (PP_0878 and PP_0879 and PP_0880 and PP_0881 and PP_0882) or (PP_0878 and PP_0879 and PP_0880 and PP_0881 and PP_0884) or (PP_0878 and PP_0879 and PP_0880 and PP_0881 and PP_0885)

27. Beta alanyl L glycine transport via ABC system  periplasm (BALAGLYabcpp)
   ATP C10H12N5O13P3 [cytosol] + Beta alanylL glycine [periplasm] + H2O [cytosol] => ADP C10H12N5O10P2 [cytosol] + Beta alanylL glycine [cytosol] + H+ [cytosol] + Phosphate [cytosol]
   Genes: (PP_0878 and PP_0879 and PP_0880 and PP_0881 and PP_0882) or (PP_0878 and PP_0879 and PP_0880 and PP_0881 and PP_0884) or (PP_0878 and PP_0879 and PP_0880 and PP_0881 and PP_0885)

28. Beta alanyl L leucine transport via ABC system  periplasm (BALALEUabcpp)
   ATP C10H12N5O13P3 [cytosol] + Beta alanylL leucine [periplasm] + H2O [cytosol] => ADP C10H12N5O10P2 [cytosol] + Beta alanylL leucine [cytosol] + H+ [cytosol] + Phosphate [cytosol]
   Genes: (PP_0878 and PP_0879 and PP_0880 and PP_0881 and PP_0882) or (PP_0878 and PP_0879 and PP_0880 and PP_0881 and PP_0884) or (PP_0878 and PP_0879 and PP_0880 and PP_0881 and PP_0885)

29. Beta alanyl L alanine transport via ABC system  periplasm (BLAMDabcpp)
   ATP C10H12N5O13P3 [cytosol] + Beta Alaninamide [periplasm] + H2O [cytosol] => ADP C10H12N5O10P2 [cytosol] + Beta Alaninamide [cytosol] + H+ [cytosol] + Phosphate [cytosol]
   Genes: (PP_0878 and PP_0879 and PP_0880 and PP_0881 and PP_0882) or (PP_0878 and PP_0879 and PP_0880 and PP_0881 and PP_0884) or (PP_0878 and PP_0879 and PP_0880 and PP_0881 and PP_0885)

30. D valine transport via ABC system  periplasm (DVALabcpp)
   ATP C10H12N5O13P3 [cytosol] + H2O [cytosol] + D Valine [periplasm] => ADP C10H12N5O10P2 [cytosol] + H+ [cytosol] + Phosphate [cytosol] + D Valine [cytosol]
   Genes: PP_4863 and PP_4864 and PP_4865 and PP_4866 and PP_4867

31. GABA transport via ABC system  periplasm (4ABUTabcpp)
   4-Aminobutanoate [periplasm] + ATP C10H12N5O13P3 [cytosol] + H2O [cytosol] => 4-Aminobutanoate [cytosol] + ADP C10H12N5O10P2 [cytosol] + H+ [cytosol] + Phosphate [cytosol]
   Genes: PP_3814 and PP_3815 and PP_3816 and PP_3817

32. Cis 4 Hydroxy D proline transport via ABC system (4HPRODCabcpp)
   Cis 4 Hydroxy D proline [periplasm] + ATP C10H12N5O13P3 [cytosol] + H2O [cytosol] => Cis 4 Hydroxy D proline [cytosol] + ADP C10H12N5O10P2 [cytosol] + H+ [cytosol] + Phosphate [cytosol]
   Genes: PP_1259

33. Trans 4 Hydroxy D proline transport via ABC system (4HPROLTabcpp)
   Trans 4 Hydroxy L proline C5H9NO3 [periplasm] + ATP C10H12N5O13P3 [cytosol] + H2O [cytosol] => Trans 4 Hydroxy L proline C5H9NO3 [cytosol] + ADP C10H12N5O10P2 [cytosol] + H+ [cytosol] + Phosphate [cytosol]
   Genes: PP_1259